Pantothenate and CoA biosynthesis in Lactiplantibacillus plantarum
Subsystem of Lactobacillus plantarum strain Nizo2485 (Tjmoutinho/Lactobacillus), a genome-scale metabolic model of Lactiplantibacillus plantarum. It holds 11 reactions and 8 genes.
The model file names no subsystems; reactions are grouped by the subsystem or pathway that their identifiers have in BiGG, VMH, KEGG or MetaCyc, so a group may be only a fragment of its pathway.

1. ATP:pantothenate 4'-phosphotransferase (rxn12510_c), EC 2.7.1.33
   ATP + PAN ⇌ ADP + H+ + 4-phosphopantothenate  (cytosol)
   Genes: 1590_._204_._peg_._2038 or 1590_._204_._peg_._2038

2. (R)-4'-Phosphopantothenate:L-cysteine ligase (rxn09177_c), EC 6.3.2.5
   CTP + L-Cysteine + 4-phosphopantothenate → PPi + CMP + 2 H+ + (R)-4'-Phosphopantothenoyl-L-cysteine  (cytosol)
   Genes: 1590_._204_._peg_._454

3. ATP:pantothenate 4'-phosphotransferase (rxn03047_c), EC 2.7.1.33
   ATP + N-Pantothenoylcysteine ⇌ ADP + H+ + (R)-4'-Phosphopantothenoyl-L-cysteine  (cytosol)
   Genes: 1590_._204_._peg_._2038

4. N-[(R)-4'-Phosphopantothenoyl]-L-cysteine carboxy-lyase (rxn02341_c), EC 4.1.1.36
   H+ + (R)-4'-Phosphopantothenoyl-L-cysteine → CO2 + Phosphopantetheine  (cytosol)
   Genes: 1590_._204_._peg_._454 and 1590_._204_._peg_._454

5. ATP:pantetheine-4'-phosphate adenylyltransferase (rxn02175_c), EC 2.7.7.3
   ATP + Phosphopantetheine ⇌ PPi + Dephospho-CoA  (cytosol)
   Genes: 1590_._204_._peg_._3296

6. ATP:dephospho-CoA 3'-phosphotransferase (rxn00100_c), EC 2.7.1.24
   ATP + Dephospho-CoA → ADP + CoA + H+  (cytosol)
   Genes: 1590_._204_._peg_._546

7. ATP:pantothenate 4'-phosphotransferase (rxn02128_c), EC 2.7.1.33, 2.7.1.34
   ATP + Pantetheine ⇌ ADP + H+ + Phosphopantetheine  (cytosol)
   Genes: 1590_._204_._peg_._2038

8. (R)-4'-Phosphopantothenate:L-cysteine ligase (rxn12512_c), EC 6.3.2.5, 6.3.2.51
   ATP + L-Cysteine + 4-phosphopantothenate → PPi + AMP + 2 H+ + (R)-4'-Phosphopantothenoyl-L-cysteine  (cytosol)
   Genes: 1590_._204_._peg_._454

9. (R)-Pantoate:NADP+ 2-oxidoreductase (rxn01790_c), EC 1.1.1.169
   NADP + Pantoate ⇌ NADPH + H+ + 2-Dehydropantoate  (cytosol)
   Genes: (1590_._204_._peg_._1094 or 1590_._204_._peg_._1216 or 1590_._204_._peg_._1776) or (1590_._204_._peg_._1094 or 1590_._204_._peg_._1216 or 1590_._204_._peg_._1776)

10. 5,10-Methylenetetrahydrofolate:3-methyl-2-oxobutanoate hydroxymethyltransferase (rxn00912_c), EC 2.1.2.11
   H2O + 3-Methyl-2-oxobutanoate + 5-10-Methylenetetrahydrofolate ⇌ Tetrahydrofolate + 2-Dehydropantoate  (cytosol)
   Genes: 1590_._204_._peg_._2948

11. CoA:apo-[acyl-carrier-protein] pantetheinephosphotransferase (rxn06023_c), EC 2.7.8.-, 2.7.8.7
   CoA + apo-ACP → Adenosine 3-5-bisphosphate + ACP  (cytosol)

Genes: 1590_._204_._peg_._454, 1590_._204_._peg_._546, 1590_._204_._peg_._3296, 1590_._204_._peg_._2038, 1590_._204_._peg_._1094, 1590_._204_._peg_._1216, 1590_._204_._peg_._1776, 1590_._204_._peg_._2948